AGORA 1.03 Lysinibacillus sphaericus C3-41: Nitrogen metabolism
Organism: Lysinibacillus sphaericus C3-41
3 reactions and 2 genes.

1. nitric oxide dioxygenase, EC 1.14.12.17
   NADH + 2 Nitric oxide + 2 O2 → H+ + NAD+ + 2 Nitrate  (cytosol)
   Genes: g.1506.peg.3360

2. nitrate reductase NADPH
   H+ + NADPH + Nitrate → H2O + NADP+ + Nitrite  (cytosol)
   Genes: g.1506.peg.4733

3. nitric oxide dioxygenase, EC 1.14.12.17
   NADPH + 2 Nitric oxide + 2 O2 → H+ + NADP+ + 2 Nitrate  (cytosol)
   Genes: g.1506.peg.3360

Genes: g.1506.peg.3360, g.1506.peg.4733